One subsystem of 37326.9 (emmamglass/ProbioticsAndWomensHealth), a genome-scale metabolic model of Nocardia brasiliensis: 4 reactions and 8 genes.
The model file names no subsystems; reactions are grouped by the subsystem or pathway that their identifiers have in BiGG, VMH, KEGG or MetaCyc, so a group may be only a fragment of its pathway.
Gene identifiers with a prefix, such as nbr:O3I_029375, appear to be sequence matches in KEGG and can belong to other species.

1. D-Glutamine amidohydrolase, EC 3.5.1.2, 3.5.1.35, 3.5.1.38
   D-Glutamine + H2O → D-Glutamate + NH3  (cytosol)
   Genes: nbr:O3I_029375 or bri:FDF13_00640

2. Glutamate Racemase, EC 5.1.1.3
   L-Glutamate ⇌ D-Glutamate  (cytosol)
   Genes: nbr:O3I_014000 or nbr:O3I_038135

3. UDP-N-acetylmuramoyl-L-alanine:D-glutamate ligase(ADP-forming), EC 6.3.2.9
   UDP-N-acetylmuramoyl-L-alanine + ATP + D-Glutamate → UDP-N-acetylmuramoyl-L-alanyl-D-glutamate + ADP + Phosphate + H+  (cytosol)
   Genes: nbr:O3I_011715 or cmb:CSW64_16070

4. UDP-N-acetylmuramate:L-alanine ligase (ADP-forming), EC 6.3.2.8
   UDP-MurNAc + ATP + L-Alanine → UDP-N-acetylmuramoyl-L-alanine + ADP + Phosphate + H+  (cytosol)
   Genes: nbr:O3I_011730 or ndk:I601_2734

Subsystem: D-Glutamine and D-glutamate metabolism